AGORA2 Lactobacillus brevis subsp gravesensis ATCC 27305: genome-scale metabolic model of Lactobacillus brevis subsp gravesensis ATCC 27305 (version 2.01)
AGORA2 reconstructs the metabolism of human-associated microbes: drafts from KBase/ModelSEED refined with the DEMETER pipeline (Heinken et al. 2023, PMID 36658342).

The model has 2046 reactions, 1742 metabolites and 940 genes. Metabolites by compartment: cytoplasm 1268, extracellular 474.
Reactions are grouped by the subsystem they have in other AGORA2 strains.

Subsystems (reactions, genes):
- Exchange/demand reaction: 485, 120
- Transport, extracellular: 480, 171
- Drug metabolism: 172, 6
- Glycerophospholipid metabolism: 141, 24
- Fatty acid synthesis: 113, 11
- Cell wall biosynthesis: 67, 31
- Nucleotide interconversion: 57, 33
- Glycolysis/gluconeogenesis: 24, 41
- Valine, leucine, and isoleucine metabolism: 23, 15
- Pyrimidine synthesis: 23, 16
- Methionine and cysteine metabolism: 22, 25
- Arginine and proline metabolism: 20, 28
- Folate metabolism: 20, 16
- Pentose phosphate pathway: 20, 26
- Glycine, serine, alanine, and threonine metabolism: 19, 25
- Peptide metabolism: 18, 2
- Pyruvate metabolism: 17, 28
- Starch and sucrose metabolism: 15, 11
- NAD metabolism: 13, 13
- Histidine metabolism: 13, 15
- Purine catabolism: 12, 12
- Pentose and glucuronate interconversions: 11, 18
- Purine synthesis: 11, 13
- Phenylalanine metabolism: 11, 17
- Tryptophan metabolism: 10, 14
- Thiamine metabolism: 10, 22
- Glyoxylate and dicarboxylate metabolism: 10, 5
- Lysine metabolism: 9, 10
- CoA synthesis: 9, 10
- Aminosugar metabolism: 9, 9
- Alanine and aspartate metabolism: 9, 16
- Vitamin B6 metabolism: 8, 16
- Glutamate metabolism: 8, 8
- Fatty acid oxidation: 8, 4
- Citric acid cycle: 8, 6
- Vitamin B12 metabolism: 7, 7
- Ubiquinone and other terpenoid-quinone biosynthesis: 7, 9
- Respiration: 7, 12
- Galactose metabolism: 7, 10
- Transport: 7, 0
- Butanoate metabolism: 6, 7
- Pyrimidine catabolism: 6, 5
- Fructose and mannose metabolism: 6, 9
- Tyrosine metabolism: 5, 11
- Urea cycle: 5, 6
- Plant polysaccharide degradation: 5, 10
- Terpenoid backbone biosynthesis: 5, 3
- Squalene and cholesterol synthesis: 5, 5
- Heme synthesis: 5, 5
- Vitamin B2 metabolism: 5, 10
- Nucleotide salvage pathway: 4, 5
- Cholesterol metabolism: 4, 2
- Reactions with no subsystem: 4, 2
- Bile acid metabolism: 3, 0
- Sulfur metabolism: 3, 7
- Benzoate degradation: 3, 4
- Inositol phosphate metabolism: 3, 1
- Unassigned: 3, 2
- Methane metabolism: 2, 2
- Glutathione metabolism: 2, 6
- Biotin metabolism: 2, 3
- Lipopolysaccharide biosynthesis: 2, 2
- tRNA Charging: 2, 2
- Propanoate metabolism: 2, 3
- Phosphonate and phosphinate metabolism: 1, 1
- Aminobenzoate degradation: 1, 1
- Exchange and demand reactions: 1, 0
- Heparan sulfate degradation: 1, 3
- Tetrahydrobiopterin metabolism: 1, 1
- Selenoamino acid metabolism: 1, 3
- Biosynthesis of siderophore group nonribosomal peptides: 1, 1
- Aminophosphonate metabolism: 1, 1
- Oxidative phosphorylation: 1, 1
- Lipoate metabolism: 1, 8
- Bile acid synthesis: 1, 0
- Nucleotide sugar metabolism: 1, 1
- ROS detoxification: 1, 2
- Others: 1, 1

Biomass reaction biomass525: 0.0078094 acyl carrier protein + 0.092476 Peptidoglycan polymer (n subunits) + 0.50006 L-alanine + 0.0078094 S-Adenosyl-L-methionine + 0.28827 L-arginine + 0.23468 L-asparagine + 0.23468 L-aspartate + 40.1701 ATP + 0.0078094 calcium(2+) + 0.0078094 Chloride + 0.0078094 Coenzyme A + 0.0078094 Co2+ + 0.12988 CTP + 0.0078094 Cu2+ + 0.08898 L-cysteine + 0.011747 dATP + 0.011747 dCTP + 0.011747 dGTP + DNA replication + 0.011747 dTTP + 0.0078094 Flavin adenine dinucleotide oxidized + 0.0078094 Fe2+ + 0.0078094 Fe3+ + 0.25601 L-glutamine + 0.25601 L-glutamate + 0.5958 Glycine + 0.001806 glycerol teichoic acid (n=45), linked, unsubstituted + 0.001806 glycerol teichoic acid (n=45), linked, D-ala substituted + 0.001806 glycerol teichoic acid (n=45), linked, glucose substituted + 0.2091 GTP + 34.7965 Water + 0.092623 L-histidine + 0.28255 L-isoleucine + 0.0078094 potassium + 0.43866 L-leucine + 0.33355 L-lysine + 0.14934 L-methionine + 0.0078094 magnesium + 0.0078094 Mn2+ + 0.0078094 Nicotinamide adenine dinucleotide + 0.0078094 Nicotinamide adenine dinucleotide phosphate + 0.18056 L-phenylalanine + 0.21543 L-proline + Protein biosynthesis + 0.0078094 Pyridoxal 5-phosphate + 0.0078094 Riboflavin + RNA transcription + 0.2097 L-serine + 0.0078094 sulfate + 0.001885 minor teichoic acid (acetylgalactosamine glucose phosphate, n=30) + 0.24665 L-threonine + 0.055157 L-tryptophan + 0.13425 L-tyrosine + 0.092476 Undecaprenyl diphosphate + 0.14027 UTP + 0.4116 L-valine + 0.0078094 Zinc => 0.092476 Peptidoglycan polymer (n-1 subunits) + 40 ADP + 0.0078094 apoprotein + Produced biomass + 40 proton + 39.9922 hydrogenphosphate + 0.6024 Diphosphate